# 2-Oxocarboxylic acid metabolism - Dickeya fangzhongdai ND14b
KEGG pathway ced01210
Organism: Dickeya fangzhongdai ND14b (Prokaryotes > Bacteria > Enterobacteria > Dickeya)
Derived from the reference map by orthology, which does not show that the pathway is active here.
Class: Pathway map

## Valine/isoleucine biosynthesis, pyruvate => valine / 2-oxobutanoate => isoleucine (module M00019, complete in this genome)
Step 1: Pyruvate => (S)-2-Acetolactate. (S)-2-Acetolactate + CO2 <=> 2 Pyruvate (R00226, EC 2.2.1.6). Catalysed by acetolactate synthase I/II/III large subunit: LH89_08970, LH89_13755, LH89_15930, LH89_16000; acetolactate synthase I/III small subunit: LH89_15925, ilvH (LH89_16005); acetolactate synthase II small subunit: ilvM (LH89_13760).
Step 2: (S)-2-Acetolactate <=> 3-Hydroxy-3-methyl-2-oxobutanoic acid (R05071, EC 1.1.1.86). Catalysed by ketol-acid reductoisomerase: LH89_13795.
Step 3: 3-Hydroxy-3-methyl-2-oxobutanoic acid => (R)-2,3-Dihydroxy-3-methylbutanoate. (R)-2,3-Dihydroxy-3-methylbutanoate + NADP+ <=> 3-Hydroxy-3-methyl-2-oxobutanoic acid + NADPH + H+ (R04440, EC 1.1.1.86). Catalysed by ketol-acid reductoisomerase: LH89_13795.
- Alternative to steps 2-3: (S)-2-Acetolactate => (R)-2,3-Dihydroxy-3-methylbutanoate. (R)-2,3-Dihydroxy-3-methylbutanoate + NADP+ <=> (S)-2-Acetolactate + NADPH + H+ (R04439, EC 1.1.1.86). Catalysed by ketol-acid reductoisomerase: LH89_13795.
Step 4: (R)-2,3-Dihydroxy-3-methylbutanoate => 3-Methyl-2-oxobutanoic acid. (R)-2,3-Dihydroxy-3-methylbutanoate <=> 3-Methyl-2-oxobutanoic acid + H2O (R04441, EC 4.2.1.9). Catalysed by dihydroxy-acid dehydratase: LH89_13770.
Step 5: 3-Methyl-2-oxobutanoic acid <=> L-Valine. L-Valine + 2-Oxoglutarate <=> 3-Methyl-2-oxobutanoic acid + L-Glutamate (R01214, EC 2.6.1.42). Catalysed by branched-chain amino acid aminotransferase: LH89_00385, LH89_13765.
Step 6: New starting compound: 2-Oxobutanoate => (S)-2-Aceto-2-hydroxybutanoate. Pyruvate + 2-Oxobutanoate <=> (S)-2-Aceto-2-hydroxybutanoate + CO2 (R08648, EC 2.2.1.6). Catalysed by acetolactate synthase I/II/III large subunit: LH89_08970, LH89_13755, LH89_15930, LH89_16000; acetolactate synthase I/III small subunit: LH89_15925, ilvH; acetolactate synthase II small subunit: ilvM.
Step 7: (S)-2-Aceto-2-hydroxybutanoate <=> (R)-3-Hydroxy-3-methyl-2-oxopentanoate (R05069, EC 1.1.1.86). Catalysed by ketol-acid reductoisomerase: LH89_13795.
Step 8: (R)-3-Hydroxy-3-methyl-2-oxopentanoate => (R)-2,3-Dihydroxy-3-methylpentanoate. (R)-2,3-Dihydroxy-3-methylpentanoate + NADP+ <=> (R)-3-Hydroxy-3-methyl-2-oxopentanoate + NADPH + H+ (R05068, EC 1.1.1.86). Catalysed by ketol-acid reductoisomerase: LH89_13795.
Step 9: (R)-2,3-Dihydroxy-3-methylpentanoate => (S)-3-Methyl-2-oxopentanoic acid. (R)-2,3-Dihydroxy-3-methylpentanoate <=> (S)-3-Methyl-2-oxopentanoic acid + H2O (R05070, EC 4.2.1.9). Catalysed by dihydroxy-acid dehydratase: LH89_13770.
Step 10: (S)-3-Methyl-2-oxopentanoic acid <=> L-Isoleucine. L-Isoleucine + 2-Oxoglutarate <=> (S)-3-Methyl-2-oxopentanoic acid + L-Glutamate (R02199, EC 2.6.1.42). Catalysed by branched-chain amino acid aminotransferase: LH89_00385, LH89_13765.

## Citrate cycle, first carbon oxidation, oxaloacetate => 2-oxoglutarate (module M00010, complete in this genome)
Step 1: Oxaloacetate + Acetyl-CoA => Citrate. Citrate + CoA <=> Acetyl-CoA + H2O + Oxaloacetate (R00351, EC 2.3.3.1). Catalysed by citrate synthase: gltA (LH89_05880).
Step 2: Citrate => Isocitrate. Citrate <=> cis-Aconitate + H2O (R01325, EC 4.2.1.3). Catalysed by aconitate hydratase: LH89_21800; aconitate hydratase 2 / 2-methylisocitrate dehydratase: LH89_16225, LH89_19110. Then: Isocitrate <=> cis-Aconitate + H2O (R01900, EC 4.2.1.3). Catalysed by aconitate hydratase: LH89_21800; aconitate hydratase 2 / 2-methylisocitrate dehydratase: LH89_16225, LH89_19110. Alternatively: Citrate <=> Isocitrate (R01324, EC 4.2.1.3). Catalysed by aconitate hydratase: LH89_21800; aconitate hydratase 2 / 2-methylisocitrate dehydratase: LH89_16225, LH89_19110.
Step 3: Isocitrate => 2-Oxoglutarate. Isocitrate + NADP+ <=> Oxalosuccinate + NADPH + H+ (R01899, EC 1.1.1.42). Catalysed by isocitrate dehydrogenase: LH89_00720. Then: Oxalosuccinate <=> 2-Oxoglutarate + CO2 (R00268, EC 1.1.1.42). Catalysed by isocitrate dehydrogenase: LH89_00720. Alternatively: Isocitrate + NADP+ <=> 2-Oxoglutarate + CO2 + NADPH + H+ (R00267, EC 1.1.1.42). Catalysed by isocitrate dehydrogenase: LH89_00720.

## Ornithine biosynthesis, glutamate => ornithine (module M00028, complete in this genome)
Step 1: L-Glutamate => N-Acetyl-L-glutamate. Acetyl-CoA + L-Glutamate <=> CoA + N-Acetyl-L-glutamate (R00259, EC 2.3.1.1). Catalysed by amino-acid N-acetyltransferase: LH89_07415.
Step 2: N-Acetyl-L-glutamate => N-Acetyl-L-glutamate 5-phosphate. ATP + N-Acetyl-L-glutamate <=> ADP + N-Acetyl-L-glutamate 5-phosphate (R02649, EC 2.7.2.8). Catalysed by acetylglutamate kinase: LH89_11295.
Step 3: N-Acetyl-L-glutamate 5-phosphate => N-Acetyl-L-glutamate 5-semialdehyde. N-Acetyl-L-glutamate 5-semialdehyde + Orthophosphate + NADP+ <=> N-Acetyl-L-glutamate 5-phosphate + NADPH + H+ (R03443, EC 1.2.1.38). Catalysed by N-acetyl-gamma-glutamyl-phosphate reductase: LH89_11300.
Step 4: N-Acetyl-L-glutamate 5-semialdehyde => N-Acetylornithine. N-Acetylornithine + 2-Oxoglutarate <=> N-Acetyl-L-glutamate 5-semialdehyde + L-Glutamate (R02283, EC 2.6.1.11). Catalysed by acetylornithine/N-succinyldiaminopimelate aminotransferase: argD (LH89_14485).
Step 5: N-Acetylornithine => L-Ornithine. N-Acetylornithine + H2O <=> Acetate + L-Ornithine (R00669, EC 3.5.1.16). Catalysed by acetylornithine deacetylase: LH89_11305.

## Leucine biosynthesis, 2-oxoisovalerate => 2-oxoisocaproate (module M00432, complete in this genome)
Step 1: 3-Methyl-2-oxobutanoic acid + Acetyl-CoA => alpha-Isopropylmalate. alpha-Isopropylmalate + CoA <=> Acetyl-CoA + 3-Methyl-2-oxobutanoic acid + H2O (R01213, EC 2.3.3.13). Catalysed by 2-isopropylmalate synthase: LH89_15990.
Step 2: alpha-Isopropylmalate => (2R,3S)-3-Isopropylmalate. alpha-Isopropylmalate <=> 2-Isopropylmaleate + H2O (R03968, EC 4.2.1.33). Catalysed by 3-isopropylmalate/(R)-2-methylmalate dehydratase large subunit: LH89_15980; 3-isopropylmalate/(R)-2-methylmalate dehydratase small subunit: leuD (LH89_15975). Then: (2R,3S)-3-Isopropylmalate <=> 2-Isopropylmaleate + H2O (R04001, EC 4.2.1.33). Catalysed by 3-isopropylmalate/(R)-2-methylmalate dehydratase large subunit: LH89_15980; 3-isopropylmalate/(R)-2-methylmalate dehydratase small subunit: leuD.
Step 3: (2R,3S)-3-Isopropylmalate => 4-Methyl-2-oxopentanoate. (2R,3S)-3-Isopropylmalate + NAD+ <=> (2S)-2-Isopropyl-3-oxosuccinate + NADH + H+ (R04426, EC 1.1.1.85). Catalysed by 3-isopropylmalate dehydrogenase: LH89_15985. Then: 4-Methyl-2-oxopentanoate + CO2 <=> (2S)-2-Isopropyl-3-oxosuccinate (R01652). Non-enzymatic.

## Pyruvate oxidation, pyruvate => acetyl-CoA (module M00307, complete in this genome)
Step 1: Pyruvate + Thiamin diphosphate => 2-(alpha-Hydroxyethyl)thiamine diphosphate. Pyruvate + Thiamin diphosphate <=> 2-(alpha-Hydroxyethyl)thiamine diphosphate + CO2 (R00014, EC 1.2.4.1, 2.2.1.6). Catalysed by pyruvate dehydrogenase E1 component: aceE (LH89_16185); acetolactate synthase I/II/III large subunit: LH89_08970, LH89_13755, LH89_15930, LH89_16000; acetolactate synthase I/III small subunit: LH89_15925, ilvH; acetolactate synthase II small subunit: ilvM.
Step 2: 2-(alpha-Hydroxyethyl)thiamine diphosphate + Enzyme N6-(lipoyl)lysine <=> [Dihydrolipoyllysine-residue acetyltransferase] S-acetyldihydrolipoyllysine + Thiamin diphosphate (R03270, EC 1.2.4.1). Catalysed by pyruvate dehydrogenase E1 component: aceE.
Step 3: [Dihydrolipoyllysine-residue acetyltransferase] S-acetyldihydrolipoyllysine => Acetyl-CoA + Enzyme N6-(dihydrolipoyl)lysine. Acetyl-CoA + Enzyme N6-(dihydrolipoyl)lysine <=> CoA + [Dihydrolipoyllysine-residue acetyltransferase] S-acetyldihydrolipoyllysine (R02569, EC 2.3.1.12). Catalysed by pyruvate dehydrogenase E2 component (dihydrolipoyllysine-residue acetyltransferase): aceF (LH89_16190).
- Alternative to steps 1-3: Pyruvate => Acetyl-CoA. Pyruvate + CoA + NAD+ <=> Acetyl-CoA + CO2 + NADH + H+ (R00209, EC 1.2.1.104). Catalysed by pyruvate dehydrogenase E1 component: aceE; dihydrolipoyl dehydrogenase: LH89_16195; pyruvate dehydrogenase E2 component (dihydrolipoyllysine-residue acetyltransferase): aceF. Alternatively: 2 Reduced ferredoxin + Acetyl-CoA + CO2 + 2 H+ <=> 2 Oxidized ferredoxin + Pyruvate + CoA (R01196, EC 1.2.7.1). Catalysed by pyruvate-ferredoxin/flavodoxin oxidoreductase: LH89_03620, LH89_08605, LH89_15140. Alternatively: Pyruvate + CoA + Oxidized flavodoxin <=> Acetyl-CoA + CO2 + Reduced flavodoxin (R10866, EC 1.2.8.1). Catalysed by pyruvate-ferredoxin/flavodoxin oxidoreductase: LH89_03620, LH89_08605, LH89_15140.
Step 4: Enzyme N6-(dihydrolipoyl)lysine => Enzyme N6-(lipoyl)lysine. Enzyme N6-(dihydrolipoyl)lysine + NAD+ <=> Enzyme N6-(lipoyl)lysine + NADH + H+ (R07618, EC 1.8.1.4). Catalysed by dihydrolipoyl dehydrogenase: LH89_16195.

## Ectoine biosynthesis, aspartate => ectoine (module M00033, partly present)
Step 1: L-Aspartate => 4-Phospho-L-aspartate. ATP + L-Aspartate <=> ADP + 4-Phospho-L-aspartate (R00480, EC 2.7.2.4). Catalysed by aspartate kinase: LH89_14940.
Step 2: 4-Phospho-L-aspartate => L-Aspartate 4-semialdehyde. L-Aspartate 4-semialdehyde + Orthophosphate + NADP+ <=> 4-Phospho-L-aspartate + NADPH + H+ (R02291, EC 1.2.1.11). Catalysed by aspartate-semialdehyde dehydrogenase: LH89_14175.
Step 3: L-Aspartate 4-semialdehyde => L-2,4-Diaminobutanoate. L-Glutamate + L-Aspartate 4-semialdehyde <=> 2-Oxoglutarate + L-2,4-Diaminobutanoate (R06977, EC 2.6.1.76). Catalysed by diaminobutyrate-2-oxoglutarate transaminase: LH89_04385.
Step 4: L-2,4-Diaminobutanoate => N(gamma)-Acetyldiaminobutyrate. Reaction R06978. No gene is listed for this step.
Step 5: N(gamma)-Acetyldiaminobutyrate => Ectoine. Reaction R06979. No gene is listed for this step.

## Isoleucine biosynthesis, pyruvate => 2-oxobutanoate (module M00535, partly present)
Step 1: Pyruvate => (R)-2-Methylmalate. Reaction R07399. No gene is listed for this step.
Step 2: (R)-2-Methylmalate => 2-Methylmaleate. (R)-2-Methylmalate <=> 2-Methylmaleate + H2O (R03896, EC 4.2.1.35). Catalysed by 3-isopropylmalate/(R)-2-methylmalate dehydratase large subunit: LH89_15980; 3-isopropylmalate/(R)-2-methylmalate dehydratase small subunit: leuD.
Step 3: 2-Methylmaleate => D-erythro-3-Methylmalate. 2-Methylmaleate + H2O <=> D-erythro-3-Methylmalate (R03898, EC 4.2.1.35). Catalysed by 3-isopropylmalate/(R)-2-methylmalate dehydratase large subunit: LH89_15980; 3-isopropylmalate/(R)-2-methylmalate dehydratase small subunit: leuD.
Step 4: D-erythro-3-Methylmalate => 2-Oxobutanoate. 2-Oxobutanoate + CO2 + NADH + H+ <=> D-erythro-3-Methylmalate + NAD+ (R00994, EC 1.1.1.85). Catalysed by 3-isopropylmalate dehydrogenase: LH89_15985.

## Further reactions
- 2-Oxoglutarate <=> L-Glutamate. L-Alanine + 2-Oxoglutarate <=> Pyruvate + L-Glutamate (R00258, EC 2.6.1.2). Catalysed by alanine-synthesizing transaminase: LH89_19760.
- Links 2-Oxoglutarate + L-Phenylalanine and L-Glutamate + Phenylpyruvate. L-Phenylalanine + 2-Oxoglutarate <=> Phenylpyruvate + L-Glutamate (R00694, EC 2.6.1.1). Catalysed by aspartate aminotransferase: LH89_04755; aspartate aminotransferase: LH89_21325.
- Links 2-Oxoglutarate + L-Tyrosine and L-Glutamate + 3-(4-Hydroxyphenyl)pyruvate. L-Tyrosine + 2-Oxoglutarate <=> 3-(4-Hydroxyphenyl)pyruvate + L-Glutamate (R00734, EC 2.6.1.1). Catalysed by aspartate aminotransferase: LH89_04755; aspartate aminotransferase: LH89_21325.
- 2-Oxoglutarate => Succinyl-CoA. 2-Oxoglutarate + CoA + NAD+ <=> Succinyl-CoA + CO2 + NADH + H+ (R08549, EC 1.2.1.105). Catalysed by 2-oxoglutarate dehydrogenase E1 component: LH89_05855; dihydrolipoyl dehydrogenase: LH89_16195; 2-oxoglutarate dehydrogenase E2 component (dihydrolipoamide succinyltransferase): LH89_05850.
- 2-Oxoadipate => Glutaryl-CoA. 2-Oxoadipate + CoA + NAD+ <=> Glutaryl-CoA + CO2 + NADH + H+ (R01933, EC 1.2.1.-). Catalysed by dihydrolipoyl dehydrogenase: LH89_16195; 2-oxoglutarate dehydrogenase E2 component (dihydrolipoamide succinyltransferase): LH89_05850.
- (S)-2-Acetolactate => (R)-Acetoin. (S)-2-Acetolactate <=> (R)-Acetoin + CO2 (R02948, EC 4.1.1.5). Catalysed by acetolactate decarboxylase: LH89_08975.
- 3-Methyl-2-oxobutanoic acid => 2-Methylpropanoyl-CoA. 3-Methyl-2-oxobutanoic acid + CoA + NAD+ <=> 2-Methylpropanoyl-CoA + CO2 + NADH + H+ (R01210, EC 1.2.1.25). Catalysed by dihydrolipoyl dehydrogenase: LH89_16195.
- 2-Oxobutanoate <=> (S)-2-Aminobutanoate. (S)-2-Aminobutanoate + 2-Oxoglutarate <=> 2-Oxobutanoate + L-Glutamate (R10991, EC 2.6.1.42). Catalysed by branched-chain amino acid aminotransferase: LH89_00385, LH89_13765.
- (S)-3-Methyl-2-oxopentanoic acid => (S)-2-Methylbutanoyl-CoA. (S)-3-Methyl-2-oxopentanoic acid + CoA + NAD+ <=> (S)-2-Methylbutanoyl-CoA + CO2 + NADH + H+ (R03171, EC 1.2.1.25). Catalysed by dihydrolipoyl dehydrogenase: LH89_16195.
- Oxaloacetate <=> L-Aspartate. L-Aspartate + 2-Oxoglutarate <=> Oxaloacetate + L-Glutamate (R00355, EC 2.6.1.1). Catalysed by aspartate aminotransferase: LH89_04755; aspartate aminotransferase: LH89_21325.
- alpha-Isopropylmalate => (2R,3S)-3-Isopropylmalate. (2R,3S)-3-Isopropylmalate <=> alpha-Isopropylmalate (R10170, EC 4.2.1.33). Catalysed by 3-isopropylmalate/(R)-2-methylmalate dehydratase large subunit: LH89_15980; 3-isopropylmalate/(R)-2-methylmalate dehydratase small subunit: leuD.
- (2R,3S)-3-Isopropylmalate => 4-Methyl-2-oxopentanoate. (2R,3S)-3-Isopropylmalate + NAD+ <=> 4-Methyl-2-oxopentanoate + CO2 + NADH + H+ (R10052, EC 1.1.1.85). Catalysed by 3-isopropylmalate dehydrogenase: LH89_15985.
- 4-Methyl-2-oxopentanoate <=> L-Leucine. L-Leucine + 2-Oxoglutarate <=> 4-Methyl-2-oxopentanoate + L-Glutamate (R01090, EC 2.6.1.42). Catalysed by branched-chain amino acid aminotransferase: LH89_00385, LH89_13765.
- 4-Methyl-2-oxopentanoate => 3-Methylbutanoyl-CoA. 4-Methyl-2-oxopentanoate + CoA + NAD+ <=> 3-Methylbutanoyl-CoA + CO2 + NADH + H+ (R01651, EC 1.2.1.25). Catalysed by dihydrolipoyl dehydrogenase: LH89_16195.
- 2-(2'-Methylthio)ethylmalic acid <=> 3-(2'-Methylthio)ethylmalic acid (R08620, EC 4.2.1.170). Catalysed by 3-isopropylmalate/(R)-2-methylmalate dehydratase large subunit: LH89_15980.
- Links 2-Oxo-5-methylthiopentanoic acid and Homomethionine. 2-Oxo-5-methylthiopentanoic acid + L-Amino acid <=> Homomethionine + 2-Oxo acid (R08622, EC 2.6.1.-). Catalysed by branched-chain amino acid aminotransferase: LH89_00385, LH89_13765.
- 2-(3'-Methylthio)propylmalic acid <=> 3-(3'-Methylthio)propylmalic acid (R08624, EC 4.2.1.170). Catalysed by 3-isopropylmalate/(R)-2-methylmalate dehydratase large subunit: LH89_15980.
- Links 2-Oxo-6-methylthiohexanoic acid and Dihomomethionine. 2-Oxo-6-methylthiohexanoic acid + L-Amino acid <=> Dihomomethionine + 2-Oxo acid (R08626, EC 2.6.1.-). Catalysed by branched-chain amino acid aminotransferase: LH89_00385, LH89_13765.
- 2-(4'-Methylthio)butylmalic acid <=> 3-(4'-Methylthio)butylmalic acid (R08628, EC 4.2.1.170). Catalysed by 3-isopropylmalate/(R)-2-methylmalate dehydratase large subunit: LH89_15980.
- 2-(5'-Methylthio)pentylmalic acid <=> 3-(5'-Methylthio)pentylmalic acid (R08634, EC 4.2.1.170). Catalysed by 3-isopropylmalate/(R)-2-methylmalate dehydratase large subunit: LH89_15980.
- 2-(6'-Methylthio)hexylmalic acid <=> 3-(6'-Methylthio)hexylmalic acid (R08641, EC 4.2.1.170). Catalysed by 3-isopropylmalate/(R)-2-methylmalate dehydratase large subunit: LH89_15980.
- 2-(7'-Methylthio)heptylmalic acid <=> 3-(7'-Methylthio)heptylmalic acid (R08645, EC 4.2.1.170). Catalysed by 3-isopropylmalate/(R)-2-methylmalate dehydratase large subunit: LH89_15980.

## Modules complete in this genome
- Valine/isoleucine biosynthesis, pyruvate => valine / 2-oxobutanoate => isoleucine (M00019)
- Ornithine biosynthesis, glutamate => ornithine (M00028)
- Citrate cycle, first carbon oxidation, oxaloacetate => 2-oxoglutarate (M00010)
- Citrate cycle, second carbon oxidation, 2-oxoglutarate => oxaloacetate (M00011)
- Leucine biosynthesis, 2-oxoisovalerate => 2-oxoisocaproate (M00432)
- Pyruvate oxidation, pyruvate => acetyl-CoA (M00307)
